AGORA2 Salmonella enterica subsp enterica serovar Agona str 70 E 05: O-glycan degradation
Organism: Salmonella enterica subsp enterica serovar Agona str 70 E 05
5 reactions and 4 genes.

1. GD1b synthase (GD1BS)
   CMP-N-acetyl-beta-neuraminate(2-) + ganglioside GM1 <=> CMP + GD1b + H+  (cytosol)
   Genes: WP_000348074.1 or SA70_RS16020

2. GD2 synthase (GD2S)
   N-Acetyl-D-galactosaminyl-1,4-beta-N-acetylneuraminyl-2,3-alpha-D- galactosyl-1,4-beta-D-glucosylceramide + CMP-N-acetyl-beta-neuraminate(2-) <=> CMP + GD2 + H+  (cytosol)
   Genes: WP_000348074.1 or SA70_RS16020

3. GQ1 synthase (GQ1S)
   CMP-N-acetyl-beta-neuraminate(2-) + GT1a <=> CMP + GQ1 + H+  (cytosol)
   Genes: SA70_RS16020 or WP_000348074.1

4. GT1b synthase (GT1BS)
   CMP-N-acetyl-beta-neuraminate(2-) + N-acetylneuraminosyl-D-galactosyl-N-acetyl-D-galactosaminyl-(N-acetylneuraminosyl)-D-galactosyl-D-glucosylceramide dianion <=> CMP + GT1b + H+  (cytosol)
   Genes: SA70_RS16020 or WP_000348074.1

5. Sialidase, Cytosol (Neu2) (NEU23)
   GT1b + H2O => N-acetylneuraminate + GD1b  (cytosol)
   Genes: WP_000871527.1 or SA70_RS06455
   MetaNetX MNXR85310